Starch and sucrose metabolism in an organism or community that the file does not name
Subsystem of Skeletal Muscle ['T3(81437)'] (ACabbia/tissueModels-distance), a genome-scale metabolic model of an organism or community that the file does not name. It holds 14 reactions and 18 genes.
The model file names no subsystems; reactions are grouped by the subsystem or pathway that their identifiers have in BiGG, VMH, KEGG or MetaCyc, so a group may be only a fragment of its pathway.

1. alpha-amylase, extracellular (strch1 -> strch2) (AMY1e)
   8 H2O + starch, structure 1 (1,6-{7[1,4-Glc], 4[1,4-Glc]}) => 8 D-glucopyranose + starch, structure 2 (1,6-{2[1,4-Glc], [1,4-Glc]})  (extracellular space)
   Genes: HGNC:478 or HGNC:476 or HGNC:474 or HGNC:475 or HGNC:474 or HGNC:477

2. RE0915 (RE0915E)
   H2O + maltotetraose <=> D-glucopyranose + alpha-maltotriose  (extracellular space)
   Genes: HGNC:30502 or HGNC:474 or HGNC:475 or HGNC:476 or HGNC:477 or HGNC:478

3. RE0926 (RE0926E), EC 3.2.1.20, 3.2.1.74
   H2O + alpha-maltopentaose <=> D-glucopyranose + maltotetraose  (extracellular space)
   Genes: HGNC:30502 or HGNC:474 or HGNC:475 or HGNC:476 or HGNC:477 or HGNC:478

4. RE0935 (RE0935E), EC 3.2.1.20
   H2O + alpha-maltohexaose <=> D-glucopyranose + alpha-maltopentaose  (extracellular space)
   Genes: HGNC:30502 or HGNC:474 or HGNC:475 or HGNC:476 or HGNC:477 or HGNC:478

5. RE0944 (RE0944E), EC 3.2.1.20
   H2O + maltoheptaose <=> D-glucopyranose + alpha-maltohexaose  (extracellular space)
   Genes: HGNC:30502 or HGNC:474 or HGNC:475 or HGNC:476 or HGNC:477 or HGNC:478

6. RE0958 (RE0958E)
   maltodecaose + H2O <=> maltononaose + D-glucopyranose  (extracellular space)
   Genes: HGNC:30502 or HGNC:474 or HGNC:475 or HGNC:476 or HGNC:477 or HGNC:478

7. alpha-amylase, extracellular (glygn2 -> glygn4) (AMY2e)
   glycogen, structure 2 (glycogenin-1,6-{7[1,4-Glc], 4[1,4-Glc]}) + 8 H2O => 8 D-glucopyranose + glycogen, structure 4 (glycogenin-1,6-{2[1,4-Glc], [1,4-Glc]})  (extracellular space)
   Genes: HGNC:478 or HGNC:476 or HGNC:474 or HGNC:475 or HGNC:474 or HGNC:477

8. UDPglucose pyrophosphohydrolase (UDPGP), EC 3.6.1.45, 3.6.1.8, 3.6.1.9
   H2O + UDP-D-glucose(2-) => alpha-D-glucose 1-phosphate(2-) + 2 H+ + UMP(2-)  (cytoplasm)
   Genes: HGNC:3356 or HGNC:3357 or HGNC:3358

9. glycogenin self-glucosylation (GGNG)
   Tyr-194 of apo-glycogenin protein (primer for glycogen synthesis) + 8 UDP-D-glucose(2-) => primed glycogenin (glycogenin-8[1,4-Glc]) + 8 H+ + 8 UDP(3-)  (cytoplasm)
   Genes: (HGNC:4699 and HGNC:4706) or (HGNC:4699 and HGNC:4707) or (HGNC:4700 and HGNC:4706) or (HGNC:4700 and HGNC:4707)

10. glycogen synthase (ggn -> glygn1) (GLGNS1)
   primed glycogenin (glycogenin-8[1,4-Glc]) + 3 UDP-D-glucose(2-) => glycogen, structure 1 (glycogenin-11[1,4-Glc]) + 3 H+ + 3 UDP(3-)  (cytoplasm)
   Genes: (HGNC:4699 and HGNC:4706) or (HGNC:4699 and HGNC:4707) or (HGNC:4700 and HGNC:4706) or (HGNC:4700 and HGNC:4707)

11. 1,4-alpha-glucan branching enzyme (glygn1 -> glygn2) (GLBRAN)
   glycogen, structure 1 (glycogenin-11[1,4-Glc]) => glycogen, structure 2 (glycogenin-1,6-{7[1,4-Glc], 4[1,4-Glc]})  (cytoplasm)
   Genes: HGNC:4180

12. glycogen phosphorylase (glygn2 -> dxtrn) (GLPASE1)
   glycogen, structure 2 (glycogenin-1,6-{7[1,4-Glc], 4[1,4-Glc]}) + 3 phosphate => phosphorylase-limit dextrin (glycogenin-1,6{4[1,4-Glc], 4[1,4-Glc]}) + 3 alpha-D-glucose 1-phosphate(2-)  (cytoplasm)
   Genes: HGNC:9723 or HGNC:9725 or HGNC:9726

13. glycogen debranching enzyme (GLDBRAN)
   phosphorylase-limit dextrin (glycogenin-1,6{4[1,4-Glc], 4[1,4-Glc]}) + H2O => D-glucopyranose + glycogen, structure 3 (glycogenin-7[1,4-Glc])  (cytoplasm)
   Genes: HGNC:321

14. glycogen phosphorylase (amyls -> glc-D) (GLPASE2)
   glycogen, structure 3 (glycogenin-7[1,4-Glc]) + 7 H2O => Tyr-194 of apo-glycogenin protein (primer for glycogen synthesis) + 7 D-glucopyranose  (cytoplasm)
   Genes: HGNC:9723 or HGNC:9725 or HGNC:9726

Genes: HGNC:478, HGNC:476, HGNC:474, HGNC:475, HGNC:477, HGNC:4699, HGNC:4706, HGNC:4707, HGNC:4700, HGNC:4180, HGNC:321, HGNC:9723, HGNC:9725, HGNC:9726, HGNC:3356, HGNC:3357, HGNC:3358, HGNC:30502